One subsystem of SRR9275158.asm1 (Gibbons-Lab/2021_microbiome_course_data), a genome-scale metabolic model of an organism or community that the file does not name: 3 reactions and 2 genes.
The model file names no subsystems; reactions are grouped by the subsystem or pathway that their identifiers have in BiGG, VMH, KEGG or MetaCyc, so a group may be only a fragment of its pathway.

1. Amidase, EC 3.5.1.4
   Acetamide + H2O → Acetate + Ammonium  (cytosol)
   Genes: k141_176_54

2. Choline dehydrogenase, EC 1.1.1.1
   Choline + NAD+ → Betaine aldehyde + H+ + NADH  (cytosol)
   Genes: k141_18_2

3. NH4OH dissociation
   H+ + Ammonium hydroxide ⇌ H2O + Ammonium  (cytosol)

Genes: k141_176_54, k141_18_2

Subsystem: Other Amino Acid Metabolism